Organism: Homo sapiens
Category: Metabolic

## Description
A triglyceride (TG, triacylglycerol, TAG, or triacylglyceride) is an ester derived from glycerol and three fatty acids. Triglycerides are the main constituents of body fat in humans and other animals, as well as vegetable fat. They are also present in the blood to enable the bidirectional transference of adipose fat and blood glucose from the liver, and are a major component of human skin oils. (Wikipedia) De novo biosynthesis of triglycerides is also known as the phosphatidic acid pathway, and it is mainly associated with the liver and adipose tissue. All membrane-localized enzymes are coloured dark green in the image. First, dihydroxyacetone phosphate (or glycerone phosphate) from glycolysis is used by the cytosolic enzyme glycerol-3-phosphate dehydrogenase [NAD(+)] to synthesize sn-glycerol 3-phosphate. Second, the mitochondrial outer membrane enzyme glycerol-3-phosphate acyltransferase esterifies an acyl-group to the sn-1 position of sn-glycerol 3-phosphate to form 1-acyl-sn-glycerol 3-phosphate (lysophosphatidic acid or LPA). The next three steps are localized to the endoplasmic reticulum membrane. The enzyme 1-acyl-sn-glycerol-3-phosphate acyltransferase converts LPA into phosphatidic acid (1,2-diacyl-sn-glycerol 3-phosphate) by esterifying an acyl-group to the sn-2 position of the glycerol backbone. Next, magnesium-dependent phosphatidate phosphatase catalyzes the conversion of phosphatidic acid into diacylglycerol. Last, the enzyme diacylglycerol O-acyltransferase synthesizes triacylglycerol from diacylglycerol and a fatty acyl-CoA.

## Reactions and transport
1. NADH + Dihydroxyacetone phosphate + Hydrogen Ion => NAD + Glycerol 3-phosphate; enzyme: Glycerol-3-phosphate dehydrogenase [NAD(+)], cytoplasmic (GPD1)
2. Eicosanoyl-CoA + Glycerol 3-phosphate => Coenzyme A + LPA(20:0/0:0); enzyme: Glycerol-3-phosphate acyltransferase 1, mitochondrial (GPAM)
3. LPA(20:0/0:0) + Isotridecanoyl-CoA => Coenzyme A + PA(20:0/i-13:0); enzyme: 1-acyl-sn-glycerol-3-phosphate acyltransferase alpha (AGPAT1)
4. Water + PA(20:0/i-13:0) => DG(20:0/i-13:0/0:0) + Phosphate; enzyme: Phosphatidate phosphatase LPIN1 (LPIN1)
5. DG(20:0/i-13:0/0:0) + Nonadecanoyl-CoA => Coenzyme A + TG(20:0/i-13:0/19:0); enzyme: Diacylglycerol O-acyltransferase 1 (DGAT1)

## Linked pathways
Glycolysis via Dihydroxyacetone phosphate

## Proteins
Glycerol-3-phosphate acyltransferase 1, mitochondrial (GPAM, Q9HCL2); Glycerol-3-phosphate dehydrogenase [NAD(+)], cytoplasmic (GPD1, P21695); 1-acyl-sn-glycerol-3-phosphate acyltransferase alpha (AGPAT1, Q99943); Diacylglycerol O-acyltransferase 1 (DGAT1, O75907); Phosphatidate phosphatase LPIN1 (LPIN1, Q14693)

## Metabolites
Coenzyme A; DG(20:0/i-13:0/0:0); Dihydroxyacetone phosphate; Eicosanoyl-CoA; Glycerol 3-phosphate; Hydrogen Ion; Isotridecanoyl-CoA; LPA(20:0/0:0); NAD; NADH; Nonadecanoyl-CoA; PA(20:0/i-13:0); Phosphate; TG(20:0/i-13:0/19:0); Water

## References
PMID 18238778, PMID 21873652, PMID 16214399, PMID 8944226, PMID 24549054, PMID 7772607, PMID 14702039, PMID 17974005

Pathway: De Novo Triacylglycerol Biosynthesis TG(20:0/i-13:0/19:0) (SMP0034107, PW035009)